Nitrotoluene degradation - Pectobacterium carotovorum subsp. carotovorum PC1
KEGG pathway pct00633
Organism: Pectobacterium carotovorum subsp. carotovorum PC1 (Prokaryotes > Bacteria > Enterobacteria > Pectobacterium)
Derived from the reference map by orthology, which does not show that the pathway is active here.
Class: Metabolism > Xenobiotics biodegradation and metabolism

[Reactions]
- Trinitrotoluene => 4-Hydroxylamino-2,6-dinitrotoluene. Trinitrotoluene + 2 NADPH + 2 H+ <=> 4-Hydroxylamino-2,6-dinitrotoluene + 2 NADP+ + H2O (R08014, EC 1.-.-.-). Catalysed by nitroreductase: PC1_1689; N-ethylmaleimide reductase: PC1_1477, PC1_2682.
- Trinitrotoluene => 4-Hydroxylamino-2,6-dinitrotoluene. Trinitrotoluene + 2 NADH + 2 H+ <=> 4-Hydroxylamino-2,6-dinitrotoluene + 2 NAD+ + H2O (R08017, EC 1.-.-.-). Catalysed by nitroreductase: PC1_1689; N-ethylmaleimide reductase: PC1_1477, PC1_2682.
- Trinitrotoluene => 2-Hydroxylamino-4,6-dinitrotoluene. Trinitrotoluene + 2 NADH + 2 H+ <=> 2-Hydroxylamino-4,6-dinitrotoluene + 2 NAD+ + H2O (R08042, EC 1.-.-.-). Catalysed by nitroreductase: PC1_1689; N-ethylmaleimide reductase: PC1_1477, PC1_2682.
